53443.0 (lanl/friendlyNets): Terpenoid backbone biosynthesis
Organism: Blautia hydrogenotrophica
14 reactions and 9 genes.
The model file names no subsystems; reactions are grouped by the subsystem or pathway that their identifiers have in BiGG, VMH, KEGG or MetaCyc, so a group may be only a fragment of its pathway.

1. 1-Deoxy-D-xylulose-5-phosphate isomeroreductase, EC 1.1.1.267
   2-C-methyl-D-erythritol4-phosphate + NADP <=> 1-deoxy-D-xylulose5-phosphate + NADPH + H+  (cytosol)
   Genes: WP_260784775.1

2. CTP: 2-C-Methyl-D-erythritol 4-phosphate cytidylyltransferase, EC 2.7.7.60
   CTP + 2-C-methyl-D-erythritol4-phosphate => PPi + 4--cytidine5-diphospho-2-C-methyl-D-erythritol  (cytosol)
   Genes: WP_005947712.1

3. ATP:4-(Cytidine 5'-diphospho)-2-C-methyl-D-erythritol 2-phosphotransferase, EC 2.7.1.148
   4--cytidine5-diphospho-2-C-methyl-D-erythritol + ATP => ADP + H+ + 2-phospho-4--cytidine5-diphospho-2-C-methyl-D-erythritol  (cytosol)
   Genes: WP_021844353.1

4. 2-Phospho-4-(cytidine 5'-diphospho)-2-C-methyl-D-erythritol CMP-lyase (cyclizing), EC 4.6.1.12
   2-phospho-4--cytidine5-diphospho-2-C-methyl-D-erythritol <=> 2-C-methyl-D-erythritol2-4-cyclodiphosphate + CMP  (cytosol)
   Genes: WP_040350664.1

5. (E)-4-hydroxy-3-methylbut-2-en-1-yl-diphosphate:oxidized ferredoxinoxidoreductase (hydrating), EC 1.17.7.1
   2 H+ + 2-C-methyl-D-erythritol2-4-cyclodiphosphate + 2 Reducedferredoxin => H2O + 1-Hydroxy-2-methyl-2-butenyl 4-diphosphate + 2 Oxidizedferredoxin  (cytosol)

6. 1-hydroxy-2-methyl-2-(E)-butenyl 4-diphosphate reductase (dmpp), EC 1.17.1.2
   1-Hydroxy-2-methyl-2-butenyl 4-diphosphate + NADH + H+ => H2O + NAD + DMAPP  (cytosol)
   Genes: WP_055163431.1

7. Isopentenyl-diphosphate delta3-delta2-isomerase, EC 5.3.3.2
   Isopentenyldiphosphate <=> DMAPP  (cytosol)
   Genes: WP_040350773.1 or WP_005946676.1

8. Dimethylallyl-diphosphate:isopentenyl-diphosphate, EC 2.5.1.1
   Isopentenyldiphosphate + DMAPP => PPi + H+ + Geranyldiphosphate  (cytosol)

9. Geranyl-diphosphate:isopentenyl-diphosphate geranyltrans-transferase, EC 2.5.1.10
   Geranyldiphosphate + Isopentenyldiphosphate => PPi + H+ + Farnesyldiphosphate  (cytosol)
   Genes: WP_005948746.1

10. (2E,6E)-farnesyl-diphosphate:isopentenyl-diphosphate farnesyltranstransferase (adding 4 isopentenyl units), EC 2.5.1.30
   4 Isopentenyldiphosphate + Farnesyldiphosphate => 4 PPi + 4 H+ + all-trans-Heptaprenyl diphosphate  (cytosol)
   Genes: WP_005945772.1

11. isopentenyl-diphosphate:NAD(P)+ oxidoreductase, EC 1.17.1.2
   NADPH + H+ + 1-Hydroxy-2-methyl-2-butenyl 4-diphosphate => H2O + NADP + Isopentenyldiphosphate  (cytosol)
   Genes: WP_055163431.1

12. (2E,6E)-farnesyl-diphosphate:isopentenyl-diphosphate cistransferase (adding 8 isopentenyl units), EC 2.5.1.31
   7 Isopentenyldiphosphate + trans,trans,cis-Geranylgeranyl diphosphate => 7 PPi + 7 H+ + Bactoprenyl diphosphate  (cytosol)

13. S-Adenosyl-L-methionine:protein-C-terminal-S-farnesyl-L-cysteine O-methyltransferase, EC 2.1.1.100
   Protein C-terminal S-farnesyl-L-cysteine methyl ester + S-Adenosyl-homocysteine => Protein C-terminal S-farnesyl-L-cysteine + S-Adenosyl-L-methionine  (cytosol)

14. prenylcycteine methylesterase, EC 3.1.1.-
   H+ + Methanol + Protein C-terminal S-farnesyl-L-cysteine => H2O + Protein C-terminal S-farnesyl-L-cysteine methyl ester  (cytosol)

Genes: WP_260784775.1, WP_040350773.1, WP_005946676.1, WP_040350664.1, WP_021844353.1, WP_055163431.1, WP_005947712.1, WP_005948746.1, WP_005945772.1